Drug metabolism - other enzymes in an organism or community that the file does not name
Subsystem of 1496.2549.PATRIC.KEGGprot.bhi (csbl/cdifficile_diet_interactions), a genome-scale metabolic model of an organism or community that the file does not name. It holds 8 reactions and 14 genes.
The model file names no subsystems; reactions are grouped by the subsystem or pathway that their identifiers have in BiGG, VMH, KEGG or MetaCyc, so a group may be only a fragment of its pathway.
The model names genes by KEGG entries, such as cdf:CD630_24380. These are probably homologs, not this organism's own genes.

reaction | equation | compartment | EC | gene rule | PMID
rxn11749_c: 5'-deoxy-5-fluorocytidine aminohydrolase | 5'-Deoxy-5-fluorocytidine + H2O + H+ <-> Doxifluridine + NH3 | cytosol | 3.5.4.5 | cdf:CD630_24380 or cdc:CD196_0730 | -
rxn11760_c: ATP:5-fluorouridine 5'-phosphotransferase | 5-Fluorouridine + ATP <-> 5-Fluorouridine monophosphate + ADP + H+ | cytosol | 2.7.1.48 | cdc:CD196_0498 or ial:IALB_0134 | -
rxn11755_c: 5,6-dihydro-5-fluorouracil amidohydrolase | 5-Fluorodihydrouracil + H2O <-> 2-Fluoro-3-ureidopropionic acid + H+ | cytosol | 3.5.2.2 | cdc:CD196_1947 or cdf:CD630_31780 | -
rxn11766_c: 6-Methylthiopurine 5'-Monophosphate Ribonucleotide:Diphosphate Phospho-D-Ribosyltransferase | 6-Methylmercaptopurine + PRPP <-> 6-Methylthioinosine-5'-monophosphate + PPi + H+ | cytosol | 2.4.2.8 | cdc:CD196_3045 or cdf:CD630_26910 | -
rxn11765_c: 6-Thioinosine 5'-Monophosphate:Diphosphate Phospho-D-Ribosyltransferase | Mercaptopurine + PRPP <-> 6-Thioinosine 5'-monophosphate + PPi + H+ | cytosol | 2.4.2.8 | cdc:CD196_3045 or cdf:CD630_26910 | -
rxn11768_c: 6-thioinosine 5'-monophosphate:NAD+ oxidoreductase | 6-Thioinosine 5'-monophosphate + H2O + NAD <-> 6-Thioxanthine 5'-monophosphate + NADH + H+ | cytosol | 1.1.1.205 | mfs:MFS40622_0148 or nir:NSED_00660 or cdf:CD630_23350 or mru:mru_1208 or mka:MK1600 | -
rxn11772_c: 6-Thioxanthine 5'-Monophosphate:L-Glutamine Amido-Ligase (Amp-Forming) | 6-Thioxanthine 5'-monophosphate + H2O + ATP + L-Glutamine <-> 6-Thioguanosine monophosphate + PPi + AMP + L-Glutamate + 3 H+ | cytosol | 6.3.5.2 | cdc:CD196_0211 | -
rxn11773_c: 6-Thioguanosine Monophosphate:Diphosphate Phospho-D-Ribosyltransferase | Thioguanine + PRPP <-> PPi + H+ + 6-Thioguanosine monophosphate | cytosol | 2.4.2.8 | cdc:CD196_3045 or cdf:CD630_26910 | -

Genes: cdf:CD630_24380, cdc:CD196_0730, cdc:CD196_0211, cdc:CD196_0498, ial:IALB_0134, mfs:MFS40622_0148, nir:NSED_00660, cdf:CD630_23350, mru:mru_1208, mka:MK1600, cdc:CD196_1947, cdf:CD630_31780, cdc:CD196_3045, cdf:CD630_26910